Purine metabolism in Dolosicoccus paucivorans
Subsystem of 84521.17 (emmamglass/ProbioticsAndWomensHealth), a genome-scale metabolic model of Dolosicoccus paucivorans. It holds 73 reactions and 76 genes.
The model file names no subsystems; reactions are grouped by the subsystem or pathway that their identifiers have in BiGG, VMH, KEGG or MetaCyc, so a group may be only a fragment of its pathway.
Identifiers like adc:FOC79_08215 are KEGG genes, often of other species, which seem to stand in for this genome's matching genes.

reaction | equation | compartment | EC | gene rule | PMID
rxn35442_c: GTP:pyruvate 2-O-phosphotransferase | GDP + Phosphoenolpyruvate + H+ ⇌ GTP + Pyruvate | cytosol | 2.7.1.40 | adc:FOC79_08215 | -
rxn35430_c: dATP:pyruvate O2-phosphotransferase | dGDP + Phosphoenolpyruvate + H+ ⇌ dGTP + Pyruvate | cytosol | 2.7.1.40 | adc:FOC79_08215 | -
rxn35439_c: dATP:pyruvate 2-O-phosphotransferase | dADP + Phosphoenolpyruvate + H+ ⇌ dATP + Pyruvate | cytosol | 2.7.1.40 | adc:FOC79_08215 | -
rxn32974_c: 2'-Deoxyguanosine 5'-triphosphate diphosphohydrolase | H2O + dGTP → dGMP + PPi + 2 H+ | cytosol | 3.6.1.-, 3.6.1.19 | ntr:B0W44_04475 or adc:FOC79_00935 or ess:ATZ33_00585 | -
rxn32378_c: 2'-Deoxyguanosine 5'-monophosphate phosphohydrolase | H2O + dGMP → Deoxyguanosine + Phosphate | cytosol | 3.1.3.5 | mdv:C5Q96_06450 or vpn:A21D_00711 or cml:BN424_190 or bana:BARAN1_0251 or pdh:B9T62_01610 | -
rxn01352_c: dGTP triphosphohydrolase | H2O + dGTP ⇌ Triphosphate + Deoxyguanosine + H+ | cytosol | 3.1.5.1 | coh:EAV92_05820 | -
rxn32939_c: Dgmp Phosphotransferase | ATP + H+ + dGMP ⇌ ADP + dGDP | cytosol | 2.7.4.12, 2.7.4.8 | adc:FOC79_00385 | -
rxn30429_c: 2'-Deoxyguanosine 5'-diphosphate:oxidized-thioredoxin | GDP + trdrd ⇌ H2O + dGDP + trdox | cytosol | 1.17.4.1 | adc:FOC79_06220 or smb:smi_1042 or jpo:G7058_09485 | -
rxn30428_c: 2'-Deoxyadenosine 5'-diphosphate:oxidized-thioredoxin | ADP + trdrd ⇌ H2O + dADP + trdox | cytosol | 1.17.4.1 | adc:FOC79_06220 or smb:smi_1042 or jpo:G7058_09485 | -
rxn32473_c: Atp:Damp Phosphotransferase | ATP + H+ + dAMP ⇌ ADP + dADP | cytosol | 2.7.4.11, 2.7.4.3 | adc:FOC79_03405 | -
rxn02518_c: 2'-Deoxyinosine-5'-triphosphate pyrophosphohydrolase | dITP + H2O → dIMP + PPi + 2 H+ | cytosol | 3.6.1.-, 3.6.1.19 | ntr:B0W44_04475 or adc:FOC79_00935 or ess:ATZ33_00585 | -
rxn01962_c: XTP pyrophosphohydrolase | XTP + H2O → PPi + 2 H+ + XMP | cytosol | 3.6.1.-, 3.6.1.19, 3.6.1.66 | ntr:B0W44_04475 or adc:FOC79_00935 or ess:ATZ33_00585 | -
rxn33762_c: Xanthosine 5'-Phosphate Phosphohydrolase | H2O + XMP → Xanthosine + Phosphate | cytosol | 3.1.3.5 | mdv:C5Q96_06450 or vpn:A21D_00711 or cml:BN424_190 or bana:BARAN1_0251 or pdh:B9T62_01610 | -
rxn32246_c: RXN0-363 | H2O + Xanthosine ⇌ D-Ribose + XAN | cytosol | 3.2.2.1, 3.2.2.8 | auh:AWM75_01155 | -
rxn33365_c: Xmp:Pyrophosphate Phosphoribosyltransferase | XAN + PRPP → XMP + PPi + H+ | cytosol | 2.4.2.22, 2.4.2.8 | vcp:H9L18_00185 or abae:CL176_11310 or auh:AWM75_06090 | -
rxn27944_c: IMP dehydrogenase | H2O + NAD + IMP ⇌ NADH + H+ + XMP | cytosol | 1.1.1.205 | mvu:Metvu_1243 or sper:EW093_16275 or pmx:PERMA_0224 or amyt:AMYT_1285 or abae:CL176_00125 | -
rxn27919_c: Gmp Synthetase | ATP + NH3 + XMP → PPi + AMP + 3 H+ + GMP | cytosol | 6.3.4.1, 6.3.5.2 | abae:CL176_10705 | -
rxn30908_c: 5'-AMP nucleotidase | H2O + GMP ⇌ Guanosine + Phosphate | cytosol | 3.1.3.5 | mdv:C5Q96_06450 or vpn:A21D_00711 or cml:BN424_190 or bana:BARAN1_0251 or pdh:B9T62_01610 | -
rxn15229_c: Guanosine ribohydrolase | H2O + Guanosine ⇌ Guanine + beta-D-Ribofuranose | cytosol | 3.2.2.1 | auh:AWM75_01155 or ssn:SSON_2218 | -
rxn32386_c: Diphosphate 5-Phospho-Alpha-D-Ribosyltransferase | Guanine + PRPP → GMP + PPi + H+ | cytosol | 2.4.2.22, 2.4.2.7, 2.4.2.8 | vcp:H9L18_00185 or abae:CL176_11310 or syf:Synpcc7942_2454 or auh:AWM75_06090 or adc:FOC79_08345 | -
rxn32176_c: Guanylate Kinase | ATP + H+ + GMP ⇌ ADP + GDP | cytosol | 2.7.4.8 | adc:FOC79_00385 | -
rxn19878_c: ATP:guanosine 5'-phosphotransferase | ATP + Guanosine ⇌ ADP + H+ + GMP | cytosol | 2.7.1.73 | fai:FAD_0353 | -
rxn01446_c: Deoxyguanosine:orthophosphate ribosyltransferase | Guanine + deoxyribose-1-phosphate → Phosphate + Deoxyguanosine | cytosol | 2.4.2.1, 2.4.2.4 | adc:FOC79_09255 | -
rxn30189_c: Purine Nucleoside Phosphorylase | Guanine + Ribose 1-phosphate → Phosphate + Guanosine | cytosol | 2.4.2.1, 2.4.2.15 | adc:FOC79_09255 | -
rxn37600_c: Inosinase | H2O + Inosine ⇌ HYXN + beta-D-Ribofuranose | cytosol | 3.2.2.1, 3.2.2.2 | auh:AWM75_01155 or ssn:SSON_2218 | -
rxn32969_c: Hypoxanthine Phosphoribosyltransferase | HYXN + PRPP → IMP + PPi + H+ | cytosol | 2.4.2.8 | vcp:H9L18_00185 or abae:CL176_11310 | -
rxn30907_c: 5'-AMP nucleotidase | H2O + IMP ⇌ Inosine + Phosphate | cytosol | 3.1.3.5, 3.1.3.99 | mdv:C5Q96_06450 or vpn:A21D_00711 or cml:BN424_190 or bana:BARAN1_0251 or pdh:B9T62_01610 | -
rxn32633_c: Inosine Kinase | ATP + Inosine ⇌ ADP + H+ + IMP | cytosol | 2.7.1.73 | fai:FAD_0353 | -
rxn01358_c: Inosine:Phosphate Alpha-D-Ribosyltransferase | HYXN + Ribose 1-phosphate → Phosphate + Inosine | cytosol | 2.4.2.1, 2.4.2.15 | adc:FOC79_09255 | -
rxn01985_c: Deoxyinosine:orthophosphate ribosyltransferase | HYXN + deoxyribose-1-phosphate → Deoxyinosine + Phosphate | cytosol | 2.4.2.1, 2.4.2.4 | adc:FOC79_09255 | -
rxn37586_c: N-Ribosyladenine Ribohydrolase | H2O + Adenosine ⇌ Adenine + beta-D-Ribofuranose | cytosol | 3.2.2.1, 3.2.2.7 | auh:AWM75_01155 or ssn:SSON_2218 | -
rxn38024_c: ADENPRIBOSYLTRAN-RXN | Adenine + PRPP → PPi + AMP + H+ | cytosol | 2.4.2.7, 2.4.2.8 | vcp:H9L18_00185 or abae:CL176_11310 or syf:Synpcc7942_2454 or adc:FOC79_08345 | -
rxn30188_c: Purine Nucleoside Phosphorylase | Phosphate + Adenosine ⇌ Adenine + Ribose 1-phosphate | cytosol | 2.4.2.1 | adc:FOC79_09255 | -
rxn01859_c: Deoxyadenosine:orthophosphate ribosyltransferase | Adenine + deoxyribose-1-phosphate → Phosphate + Deoxyadenosine | cytosol | 2.4.2.1 | adc:FOC79_09255 | -
rxn33382_c: Xanthosine:Orthophosphate Ribosyltransferase | XAN + Ribose 1-phosphate → Phosphate + Xanthosine | cytosol | 2.4.2.-, 2.4.2.1 | adc:FOC79_09255 | -
rxn38134_c: GMP synthase | H2O + ATP + L-Glutamine + XMP → PPi + AMP + L-Glutamate + 3 H+ + GMP | cytosol | 6.3.5.2 | abae:CL176_10705 | -
rxn33568_c: GTP diphosphohydrolase (diphosphate-forming) | H2O + GTP → PPi + 2 H+ + GMP | cytosol | 3.6.1.19, 3.6.1.8 | ntr:B0W44_04475 or adc:FOC79_00935 or ess:ATZ33_00585 | -
rxn32148_c: Inosine 5'-triphosphate pyrophosphohydrolase | ITP + H2O → PPi + 2 H+ + IMP | cytosol | 3.6.1.-, 3.6.1.19, 3.6.1.8 | ntr:B0W44_04475 or adc:FOC79_00935 or ess:ATZ33_00585 | -
rxn31973_c: 5'-Nucleotidase | H2O + AMP → Adenosine + Phosphate | cytosol | 3.1.3.5 | mdv:C5Q96_06450 or vpn:A21D_00711 or cml:BN424_190 or bana:BARAN1_0251 or pdh:B9T62_01610 | -
rxn33474_c: 2'-Deoxyadenosine 5'-monophosphate phosphohydrolase | dAMP + H2O → Deoxyadenosine + Phosphate | cytosol | 3.1.3.5 | mdv:C5Q96_06450 or vpn:A21D_00711 or cml:BN424_190 or bana:BARAN1_0251 or pdh:B9T62_01610 | -
rxn19141_c: Allantoinase | (S)-(+)-allantoin + H2O → Allantoate + H+ | cytosol | 3.5.2.5 | egv:EGCR1_17870 | -
rxn33359_c: Allantoate deiminase | H2O + 2 H+ + Allantoate ⇌ CO2 + NH3 + Ureidoglycine | cytosol | 3.5.3.9 | aui:APT62_03890 | -
rxn32842_c: Ureidoglycine Aminohydrolase | Ureidoglycine + H2O → NH3 + Ureidoglycolate | cytosol | 3.5.3.-, 3.5.3.26 | aui:APT62_03870 | -
rxn02103_c: (S)-Ureidoglycolate:NADP+ oxidoreductase | Ureidoglycolate + NADP ⇌ Oxalurate + NADPH + H+ | cytosol | 1.1.1.154 | abae:CL176_02815 | -
rxn02102_c: (S)-Ureidoglycolate:NAD+ oxidoreductase | NAD + Ureidoglycolate ⇌ NADH + Oxalurate + H+ | cytosol | 1.1.1.154, 1.1.1.350 | abae:CL176_02815 | -
rxn37546_c: Phosphoribosylaminoimidazole-Succinocarboxamide Synthetase | 5'-Phosphoribosyl-4-carboxy-5-aminoimidazole + ATP + L-Aspartate → SAICAR + ADP + Phosphate + 2 H+ | cytosol | 6.3.2.6 | sure:SporoP32a_10810 or vhl:BME96_17875 | -
rxn33490_c: Sulfate Adenylyltransferase | APS + PPi → Sulfate + ATP | cytosol | 2.7.7.4 | pmob:HG718_01310 or gsu:GSU1718 or azl:AZL_009320 or nmv:NITMOv2_0338 or satk:SA2016_3152 or ksc:CD178_02331 or rpe:RPE_1761 | -
rxn27688_c: Adenylylsulfate Kinase | ATP + APS ⇌ 3-phosphoadenylylsulfate + ADP + H+ | cytosol | 2.7.1.25 | pmob:HG718_01310 or azl:AZL_009320 or nmv:NITMOv2_0338 or ksc:CD178_02331 or rpe:RPE_1761 | -
rxn19339_c: 2',3'-Cyclic GMP 3'-nucleotidohydrolase | 2',3'-Cyclic GMP + H2O ⇌ Gp + H+ | cytosol | 3.1.4.16 | vpn:A21D_00711 or adc:FOC79_04910 or cml:BN424_190 | -
rxn17765_c: 3'-nucleotidase (GMP) | H2O + Gp → Phosphate + Guanosine | cytosol | 3.1.3.6 | vpn:A21D_00711 or adc:FOC79_04910 or cml:BN424_190 | -
rxn19338_c: 2',3'-Cyclic AMP 3'-nucleotidohydrolase | 2',3'-Cyclic AMP + H2O ⇌ 3'-AMP + H+ | cytosol | 3.1.4.16 | vpn:A21D_00711 or adc:FOC79_04910 or cml:BN424_190 | -
rxn17763_c: 3'-Adenosine monophosphate phosphohydrolase | H2O + 3'-AMP → Phosphate + Adenosine | cytosol | 3.1.3.6 | vpn:A21D_00711 or adc:FOC79_04910 or cml:BN424_190 | -
rxn38233_c: 3.6.4.9-RXN | H2O + ATP → ADP + Phosphate + H+ | cytosol | 3.6.1.15, 3.6.1.3, 3.6.1.5 | cle:Clole_3945 or abae:CL176_10830 or abae:CL176_08520 or cmq:B840_02390 or pih:UB51_23910 or cfm:BJL90_02685 or spoa:EQM13_00950 or saf:SULAZ_1426 or dvl:Dvul_0060 or vex:VEA_004188 or cyc:PCC7424_4377 | -
rxn28100_c: Glutamine Ribosylpyrophosphate 5-Phosphate Amidotransferase | H2O + L-Glutamine + PRPP → 5-Phosphoribosylamine + PPi + L-Glutamate + H+ | cytosol | 2.4.2.14 | carn:FPV25_07280 | -
rxn27916_c: Phosphoribosylglycinamide Synthetase | ATP + Glycine + 5-Phosphoribosylamine → ADP + Phosphate + H+ + GAR | cytosol | 6.3.4.13 | phar:NCTC13077_01022 | -
rxn32750_c: Phosphoribosylglycinamide Formyltransferase | 10-Formyltetrahydrofolate + GAR ⇌ H+ + Tetrahydrofolate + N-Formyl-GAR | cytosol | 2.1.2.2 | avs:AWM76_06840 | -
rxn27692_c: 10-Formyltetrahydrofolate:5'-phosphoribosyl-5-amino-4- | 10-Formyltetrahydrofolate + AICAR ⇌ FAICAR + Tetrahydrofolate | cytosol | 2.1.2.3 | avs:AWM76_06835 | -
rxn30710_c: IMP 1,2-hydrolase (decyclizing) | FAICAR → H2O + IMP | cytosol | 2.1.2.3, 3.5.4.10 | avs:AWM76_06835 | -
rxn32174_c: Phosphoribosylformylglycinamidine Synthase | H2O + ATP + L-Glutamine + N-Formyl-GAR → ADP + Phosphate + L-Glutamate + H+ + 5'-Phosphoribosylformylglycinamidine | cytosol | 6.3.5.3 | avs:AWM76_06860 | -
rxn32851_c: Phosphoribosylformylglycinamidine Cyclo-Ligase | 5'-Phosphoribosylformylglycinamidine + ATP ⇌ AIR + ADP + Phosphate + H+ | cytosol | 6.3.3.1 | bpro:PMF13cell1_05378 or fma:FMG_0311 | -
rxn28560_c: Adp-Ribose Pyrophosphatase | ADPribose + H2O → AMP + 2 H+ + ribose-5-phosphate | cytosol | 3.6.1.-, 3.6.1.13, 3.6.1.21 | tpi:TREPR_0601 or adc:FOC79_07840 | -
rxn35429_c: Adenylate Cyclase, Nucleus | ATP → cAMP + PPi + H+ | cytosol | 4.6.1.1 | mtun:MTUNDRAET4_3141 or ter:Tery_3412 or aba:Acid345_2395 or bof:FQV39_14950 or arp:NIES39_E02730 | -
rxn35443_c: Guanylate Cyclase, Nucleus | GTP → cGMP + PPi + H+ | cytosol | 4.6.1.1, 4.6.1.2 | mtun:MTUNDRAET4_3141 or ter:Tery_3412 or aba:Acid345_2395 or bof:FQV39_14950 or arp:NIES39_E02730 | -
rxn03039_c: 1-(5'-Phosphoribosyl)-5-Amino-4-Imidazolecarboxamide:Pyrophosphate Phosphoribosyltransferase | 5-Amino-4-imidazolecarboxyamide + PRPP → AICAR + PPi + H+ | cytosol | 2.4.2.7 | syf:Synpcc7942_2454 or adc:FOC79_08345 | -
rxn33193_c: Gtp Diphosphokinase | ATP + GTP ⇌ Guanosine 5'-triphosphate,3'-diphosphate + AMP + 2 H+ | cytosol | 2.7.6.5 | adc:FOC79_00545 | -
rxn33412_c: Guanosine-5'-Triphosphate,3'-Diphosphate Pyrophosphatase | H2O + Guanosine 5'-triphosphate,3'-diphosphate → Phosphate + H+ + Guanosine 3',5'-bis(diphosphate) | cytosol | 3.6.1.11, 3.6.1.40 | tid:Thein_0147 | -
rxn33062_c: Guanosine-3',5'-bis(diphosphate) 3'-pyrophosphohydrolase | Guanosine 3',5'-bis(diphosphate) + H2O → PPi + GDP | cytosol | 3.1.7.2 | adc:FOC79_00545 | -
rxn05115_c: 5-carboxyamino-1-(5-phospho-D-ribosyl)imidazole carboxymutase | 5'-Phosphoribosyl-4-carboxy-5-aminoimidazole → 5-phosphoribosyl-5-carboxyaminoimidazole + H+ | cytosol | 5.4.99.18 | apr:Apre_1105 | -
rxn37674_c: ATP:carbamate phosphotransferase | ADP + 2 H+ + Carbamoylphosphate → ATP + CO2 + NH3 | cytosol | 2.7.2.2 | abae:CL176_02830 or carc:NY10_818 | -
rxn35431_c: APS:ATP adenylyltransferase | ATP + APS → Sulfate + H+ + AppppA | cytosol | 2.7.7.53 | mmal:CKJ54_13250 | -
rxn35438_c: Bis(5'-Nucleosyl)-Tetraphosphatase (Symmetrical) | AppppA + H2O ⇌ 2 ADP | cytosol | 3.6.1.41 | esu:EUS_18920 | -
rxn35428_c: ADP:ATP adenylyltransferase | ATP + ADP → Phosphate + H+ + AppppA | cytosol | 2.7.7.53 | mmal:CKJ54_13250 | -
rxn27685_c: Adenylokinase | ATP + AMP + H+ ⇌ 2 ADP | cytosol | 2.7.4.3 | adc:FOC79_03405 | -

Genes: abae:CL176_02815, vcp:H9L18_00185, abae:CL176_11310, syf:Synpcc7942_2454, adc:FOC79_08345, auh:AWM75_06090, adc:FOC79_08215, ntr:B0W44_04475, adc:FOC79_00935, ess:ATZ33_00585, mdv:C5Q96_06450, vpn:A21D_00711, cml:BN424_190, bana:BARAN1_0251, pdh:B9T62_01610, adc:FOC79_06220, smb:smi_1042, jpo:G7058_09485, egv:EGCR1_17870, coh:EAV92_05820, sure:SporoP32a_10810, vhl:BME96_17875, aui:APT62_03870, pmob:HG718_01310, gsu:GSU1718, azl:AZL_009320, nmv:NITMOv2_0338, satk:SA2016_3152, ksc:CD178_02331, rpe:RPE_1761, auh:AWM75_01155, ssn:SSON_2218, adc:FOC79_04910, cle:Clole_3945, abae:CL176_10830, abae:CL176_08520, cmq:B840_02390, pih:UB51_23910, cfm:BJL90_02685, spoa:EQM13_00950, saf:SULAZ_1426, dvl:Dvul_0060, vex:VEA_004188, cyc:PCC7424_4377, mvu:Metvu_1243, sper:EW093_16275, pmx:PERMA_0224, amyt:AMYT_1285, abae:CL176_00125, bpro:PMF13cell1_05378, fma:FMG_0311, carn:FPV25_07280, tpi:TREPR_0601, adc:FOC79_07840, esu:EUS_18920, mtun:MTUNDRAET4_3141, ter:Tery_3412, aba:Acid345_2395, bof:FQV39_14950, arp:NIES39_E02730, adc:FOC79_00385, adc:FOC79_00545, tid:Thein_0147, aui:APT62_03890, apr:Apre_1105, avs:AWM76_06835, abae:CL176_02830, carc:NY10_818, fai:FAD_0353, mmal:CKJ54_13250, abae:CL176_10705, adc:FOC79_09255, avs:AWM76_06840, adc:FOC79_03405, phar:NCTC13077_01022, avs:AWM76_06860